Arginine and proline metabolism in an organism or community that the file does not name
Subsystem of SRR9220057.asm1 (Gibbons-Lab/2021_microbiome_course_data), a genome-scale metabolic model of an organism or community that the file does not name. It holds 59 reactions and 63 genes.
The model file names no subsystems; reactions are grouped by the subsystem or pathway that their identifiers have in BiGG, VMH, KEGG or MetaCyc, so a group may be only a fragment of its pathway.

- N2-Acetyl-L-ornithine + H2O => Acetate + Ornithine in the cytosol. Acetylornithine deacetylase (EC 3.5.1.14, 3.5.1.16), encoded by k141_2897_82 or k141_60_62.
- Carbamoyl phosphate + Ornithine <=> L-Citrulline + H+ + Phosphate in the cytosol. Ornithine carbamoyltransferase (EC 2.1.3.3), encoded by k141_1673_1 or k141_2562_15.
- L-Aspartate + ATP + L-Citrulline => AMP + N(omega)-(L-Arginino)succinate + H+ + Diphosphate in the cytosol. Argininosuccinate synthase (EC 6.3.4.5), encoded by k141_60_65 or k141_770_50.
- N(omega)-(L-Arginino)succinate <=> L-Arginine + Fumarate in the cytosol. Argininosuccinate lyase (EC 4.3.2.1), encoded by k141_60_65 or k141_770_50.
- L-Arginine + H+ => Agmatine + CO2 in the cytosol. Arginine decarboxylase (EC 4.1.1.19), encoded by k141_175_14 or k141_1766_56 or k141_1770_1.
- Agmatine + H2O => Putrescine + Urea in the cytosol. Agmatinase (EC 3.5.3.11), encoded by k141_175_12.
- 2-Oxoglutarate + Putrescine => 4-Aminobutanal + L-Glutamate in the cytosol. Putrescine Transaminase (EC 2.6.1.29, 2.6.1.82), encoded by k141_612_6 or k141_710_6.
- 4-Aminobutanal + H2O + NAD+ => 4-Aminobutanoate + 2 H+ + NADH in the cytosol. Aminobutyraldehyde dehydrogenase (EC 1.2.1.-, 1.2.1.19, 1.2.1.3), encoded by k141_2666_33 or k141_2734_13 or k141_2897_52 or k141_737_6 or k141_998_2.
- 4-Aminobutanoate + 2-Oxoglutarate => L-Glutamate + Succinic semialdehyde in the cytosol. 4-aminobutyrate transaminase (EC 2.6.1.19), encoded by k141_2897_54 or k141_376_56 or k141_710_6.
- Acetyl-CoA + L-Glutamate => N-Acetyl-L-glutamate + CoA + H+ in the cytosol. N-acetylglutamate synthase (EC 2.3.1.1), encoded by k141_1045_4 or k141_2431_1 or k141_2834_57.
- N-Acetyl-L-glutamate + ATP => N-Acetyl-L-glutamyl 5-phosphate + ADP in the cytosol. Acetylglutamate kinase (EC 2.7.2.8), encoded by k141_60_64.
- N-Acetyl-L-glutamate 5-semialdehyde + NADP+ + Phosphate <=> N-Acetyl-L-glutamyl 5-phosphate + H+ + NADPH in the cytosol. N-acetyl-g-glutamyl-phosphate reductase (EC 1.2.1.38), encoded by k141_60_63.
- N2-Acetyl-L-ornithine + 2-Oxoglutarate <=> N-Acetyl-L-glutamate 5-semialdehyde + L-Glutamate in the cytosol. Acetylornithine transaminase (EC 2.6.1.11), encoded by k141_1856_22 or k141_2897_54 or k141_376_56 or k141_612_6 or k141_710_6.
- N-Acetyl-L-glutamate 5-semialdehyde + H2O => Acetate + L-Glutamate 5-semialdehyde in the cytosol. N-acetylornithine deacetylase, encoded by k141_60_62.
- L-Glutamate 5-semialdehyde => 1-Pyrroline-5-carboxylate + H2O + H+ in the cytosol. L-glutamate 5-semialdehyde dehydratase (spontaneous), spontaneous (no gene).
- 1-Pyrroline-5-carboxylate + 2 H2O + NAD+ => L-Glutamate + H+ + NADH in the cytosol. 1-pyrroline-5-carboxylate dehydrogenase (EC 1.2.1.88, 1.5.1.12), encoded by k141_2606_121.
- ATP + L-Glutamate => ADP + L-Glutamate 5-phosphate in the cytosol. Glutamate 5-kinase (EC 2.7.2.11), encoded by k141_1366_2 or k141_2667_19.
- L-Glutamate 5-phosphate + H+ + NADPH => L-Glutamate 5-semialdehyde + NADP+ + Phosphate in the cytosol. Glutamate-5-semialdehyde dehydrogenase (EC 1.2.1.41), encoded by k141_1366_2 or k141_2667_18.
- 2-Oxoglutarate + Ornithine <=> L-Glutamate 5-semialdehyde + L-Glutamate in the cytosol. Ornithine transaminase (EC 2.6.1.13), encoded by k141_1856_22 or k141_376_56 or k141_612_6.
- 2-keto-4-methylthiobutyrate + L-Glutamate => 2-Oxoglutarate + L-Methionine in the cytosol. 2-keto-4-methylthiobutyrate transamination (EC 2.6.1.5, 2.6.1.57), encoded by k141_796_19.
- 2-Oxoglutarate + L erythro 4 Hydroxyglutamate => 4 Hydroxy 2 oxoglutarate + L-Glutamate in the cytosol. L erythro 4 Hydroxyglutamate2 oxoglutarate aminotransferase (EC 2.6.1.23), encoded by k141_1155_103 or k141_2306_27 or k141_2647_75 or k141_2666_28 or k141_796_19 or k141_98_20.
- 2-Oxoglutarate + N2-Succinyl-L-ornithine => L-Glutamate + N2-Succinyl-L-glutamate 5-semialdehyde in the cytosol. Succinylornithine transaminase (EC 2.6.1.81), encoded by k141_1856_22 or k141_376_56.
- H2O + NAD+ + N2-Succinyl-L-glutamate 5-semialdehyde => 2 H+ + NADH + N2-Succinyl-L-glutamate in the cytosol. Succinylglutamic semialdehyde dehydrogenase (EC 1.2.1.71), encoded by k141_376_54.
- H2O + N2-Succinyl-L-glutamate => L-Glutamate + Succinate in the cytosol. Succinylglutamate desuccinylase (EC 3.5.1.96), encoded by k141_376_52.
- L-Glutamate 5-phosphate + H+ + NADH => L-Glutamate 5-semialdehyde + NAD+ + Phosphate in the cytosol. Glutamate 5 semialdehyde dehydrogenase (EC 1.2.1.41), encoded by k141_1366_2 or k141_2667_18.
- 1-Pyrroline-5-carboxylate + 2 H+ + NADPH => NADP+ + L-Proline in the cytosol. Pyrroline-5-carboxylate reductase (EC 1.5.1.2), encoded by k141_987_39.
- FAD + L-Proline => 1-Pyrroline-5-carboxylate + FADH2 + H+ in the cytosol. Proline dehydrogenase (EC 1.5.-.-, 1.5.99.8), encoded by k141_2606_121.
- 1-Pyrroline-5-carboxylate + 2 H+ + NADH => NAD+ + L-Proline in the cytosol. Pyrroline-5-carboxylate reductase(nadh) (EC 1.5.1.2, 1.5.99.8), encoded by k141_987_39.
- L-Proline + Ubiquinone-8 => 1-Pyrroline-5-carboxylate + H+ + Ubiquinol-8 in the cytosol. Proline dehydrogenase (q8), encoded by k141_2606_121.
- L-Proline <=> D-Proline + H+ in the cytosol. PROR, no gene assigned.
- H2O + NAD+ + Succinic semialdehyde => 2 H+ + NADH + Succinate in the cytosol. Succinate-semialdehyde dehydrogenase (NAD) (EC 1.2.1.16, 1.2.1.24), encoded by k141_1386_16 or k141_710_5 or k141_861_27 or k141_876_15 or k141_998_2.
- H2O + NADP+ + Succinic semialdehyde => 2 H+ + NADPH + Succinate in the cytosol. Succinate-semialdehyde dehydrogenase (NADP) (EC 1.2.1.16, 1.2.1.79), encoded by k141_1386_16 or k141_1496_12 or k141_710_5 or k141_876_15 or k141_998_2.
- S-Adenosylmethioninamine + Putrescine => 5-Methylthioadenosine + H+ + Spermidine in the cytosol. Spermidine synthase (EC 2.5.1.16), encoded by k141_2740_16.
- 5-Methylthioadenosine + H2O => 5-Methylthio-D-ribose + Adenine in the cytosol. Methylthioadenosine nucleosidase (EC 3.2.2.16, 3.2.2.9), encoded by k141_142_26.
- 5-Methylthio-D-ribose + ATP => 5-Methylthio-5-deoxy-D-ribose 1-phosphate + ADP + H+ in the cytosol. 5-methylthioribose kinase (EC 2.7.1.100), encoded by k141_1042_2.
- 5-Methylthio-5-deoxy-D-ribose 1-phosphate <=> 5-Methylthio-5-deoxy-D-ribulose 1-phosphate in the cytosol. 5-methylthioribose-1-phosphate isomerase (EC 5.3.1.23), encoded by k141_1042_2 or k141_1042_3.
- 5-Methylthio-5-deoxy-D-ribulose 1-phosphate => 2,3-diketo-5-methylthio-1-phosphopentane + H2O in the cytosol. 5-Methylthio-5-deoxy-D-ribulose 1-phosphate dehydratase (EC 4.2.1.109), encoded by k141_3199_2.
- ATP + Reduced glutathione + Spermidine => ADP + Glutathionylspermidine + H+ + Phosphate in the cytosol. Glutathionylspermidine synthetase (EC 6.3.1.8, 6.3.1.9), encoded by k141_1511_3.
- Glutathionylspermidine + H2O => Reduced glutathione + Spermidine in the cytosol. Glutathionylspermidine amidase (EC 3.5.1.-, 3.5.1.78), encoded by k141_1511_3.
- L-Arginine + H2O => L-Citrulline + Ammonium in the cytosol. Arginine deiminase (EC 3.5.3.6), encoded by k141_2986_2.
- L-Citrulline + H+ + Phosphate => Carbamoyl phosphate + Ornithine in the cytosol. Ornithine carbamoyltransferase  catabolic, encoded by k141_2562_15.
- H+ + Ornithine => CO2 + Putrescine in the cytosol. Ornithine Decarboxylase (EC 4.1.1.17), encoded by k141_175_42 or k141_1770_1 or k141_2730_44.
- L-Arginine <=> D-Arginine in the cytosol. Arginine racemase, encoded by k141_796_20.
- L-Arginine + Succinyl-CoA => CoA + H+ + N2-Succinyl-L-arginine in the cytosol. Arginine succinyltransferase (EC 2.3.1.109), encoded by k141_376_55.
- 2 H2O + 2 H+ + N2-Succinyl-L-arginine => CO2 + 2 Ammonium + N2-Succinyl-L-ornithine in the cytosol. Succinylarginine dihydrolase (EC 3.5.3.23), encoded by k141_376_53.
- S-Adenosyl-L-methionine + H+ => S-Adenosylmethioninamine + CO2 in the cytosol. Adenosylmethionine decarboxylase (EC 4.1.1.50), encoded by k141_2740_17.
- H2O + L-Prolinylglycine => Glycine + L-Proline in the cytosol. Aminopeptidase (pro-gly), encoded by k141_2562_9 or k141_2667_24 or k141_2900_2 or k141_98_24.
- L-Arginine + H+ => Agmatine + CO2 in the periplasm. Arginine decarboxylase (EC 4.1.1.19), encoded by k141_175_14.
- 2 ATP + L-Glutamine + H2O + Bicarbonate => 2 ADP + Carbamoyl phosphate + L-Glutamate + 2 H+ + Phosphate in the cytosol. Carbamoyl-phosphate synthase (glutamine-hydrolysing) (EC 6.3.5.5), encoded by k141_102_78 or k141_102_79 or k141_2631_6 or (k141_102_78 and k141_102_79).
- 2-Oxoarginine + H+ => CO2 + 4-Guanidinobutanal in the cytosol. Oxoarginine decarboxylase (EC 4.1.1.75), no gene assigned.
- 4-Guanidinobutanal + H2O + NAD+ => 4 Guanidinobutanoate + 2 H+ + NADH in the cytosol. 4 Guanidinobutanoate (EC 1.2.1.54), encoded by k141_2897_52.
- 4 Guanidinobutanoate + H2O => 4-Aminobutanoate + Urea in the cytosol. 4-Guanidinobutanoate amidinohydrolase (EC 3.5.3.7), encoded by k141_175_12.
- L 1 Pyrroline 3 hydroxy 5 carboxylate + 2 H+ + NADH => Trans 4 Hydroxy L proline + NAD+ in the cytosol. L hydroxyproline reductase  NAD (EC 1.5.1.12, 1.5.1.2), encoded by k141_987_39.
- L 1 Pyrroline 3 hydroxy 5 carboxylate + 2 H+ + NADPH <=> Trans 4 Hydroxy L proline + NADP+ in the cytosol. L hydroxyproline reductase  NADP (EC 1.5.1.12, 1.5.1.2), encoded by k141_987_39.
- Trans 4 Hydroxy L proline + NAD+ <=> L 1 Pyrroline 3 hydroxy 5 carboxylate + 2 H+ + NADH in the cytosol. Trans-4-Hydroxy-L-proline:NAD+ 5-oxidoreductase Arginine and proline metabolism EC:1.5.1.2 (EC 1.5.1.12), encoded by k141_2606_121.
- L 1 Pyrroline 3 hydroxy 5 carboxylate + 2 H2O + NAD+ => L erythro 4 Hydroxyglutamate + H+ + NADH in the cytosol. L-1-pyrroline-3-hydroxy-5-carboxylate dehydrogenase (EC 1.2.1.88, 1.5.1.12), encoded by k141_2606_121.
- L 1 Pyrroline 3 hydroxy 5 carboxylate + NADH + 2 H+ => Trans 4 Hydroxy L proline + NAD+ in the cytosol. PY5CCR, encoded by k141_987_39.
- L 1 Pyrroline 3 hydroxy 5 carboxylate + NADPH + 2 H+ => Trans 4 Hydroxy L proline + NADP+ in the cytosol. PY5CCR2, encoded by k141_987_39.
- L 1 Pyrroline 3 hydroxy 5 carboxylate + 2 H2O + NADP+ => L erythro 4 Hydroxyglutamate + H+ + NADPH in the cytosol. PY5CDHE, encoded by k141_2606_121.